Pathway: Vancomycin resistance - Neisseria gonorrhoeae FA 1090
KEGG pathway ngo01502
Organism: Neisseria gonorrhoeae FA 1090 (Prokaryotes > Bacteria > Betaproteobacteria > Neisseria)
Genes are placed on KEGG's reference pathway by orthology. The organism may not use every step.
Class: Human Diseases > Drug resistance: antimicrobial

Genes
- NGO_1531: D-alanine--D-alanine ligase [K01921; EC 6.3.2.4]
- alr (NGO_1295): alanine racemase [K01775; EC 5.1.1.1]
- NGO_1539: UDP-N-acetylmuramoyl-tripeptide--D-alanyl-D-alanine ligase [K01929; EC 6.3.2.10]
- NGO_1537: phospho-N-acetylmuramoyl-pentapeptide-transferase [K01000; EC 2.7.8.13]
- NGO_1533: UDP-N-acetylglucosamine--N-acetylmuramyl-(pentapeptide) pyrophosphoryl-UDP N-acetylglucosamine transferase [K02563; EC 2.4.1.227]
